Cardiolipin Biosynthesis CL(18:1(9Z)/18:2(9Z,12Z)/18:2(9Z,11Z)/18:2(9Z,12Z)) (SMP0292279)

Organism: Mus musculus
Category: Metabolite Pathway / Metabolic

Description:
Cardiolipin (CL) is an important component of the inner mitochondrial membrane where it constitutes about 20% of the total lipid composition. It is essential for the optimal function of numerous enzymes that are involved in mitochondrial energy metabolism (Wikipedia). Cardiolipin biosynthesis occurs mainly in the mitochondria, but there also exists an alternative synthesis route for CDP-diacylglycerol that takes place in the endoplasmic reticulum. This second route may supplement this pathway. All membrane-localized enzymes are coloured dark green in the image. First, dihydroxyacetone phosphate (or glycerone phosphate) from glycolysis is used by the cytosolic enzyme glycerol-3-phosphate dehydrogenase [NAD(+)] to synthesize sn-glycerol 3-phosphate. Second, the mitochondrial outer membrane enzyme glycerol-3-phosphate acyltransferase esterifies an acyl-group to the sn-1 position of sn-glycerol 3-phosphate to form 1-acyl-sn-glycerol 3-phosphate (lysophosphatidic acid or LPA). Third, the enzyme 1-acyl-sn-glycerol-3-phosphate acyltransferase converts LPA into phosphatidic acid (PA or 1,2-diacyl-sn-glycerol 3-phosphate) by esterifying an acyl-group to the sn-2 position of the glycerol backbone. PA is then transferred to the inner mitochondrial membrane to continue cardiolipin synthesis. Fourth, magnesium-dependent phosphatidate cytidylyltransferase catalyzes the conversion of PA into CDP-diacylglycerol. Fifth, CDP-diacylglycerol--glycerol-3-phosphate 3-phosphatidyltransferase synthesizes phosphatidylglycerophosphate (PGP). Sixth, phosphatidylglycerophosphatase and protein-tyrosine phosphatase dephosphorylates PGP to form phosphatidylglycerol (PG). Last, cardiolipin synthase catalyzes the synthesis of cardiolipin by transferring a phosphatidyl group from a second CDP-diacylglycerol to PG. It requires a divalent metal cation cofactor.

Proteins:
Glycerol-3-phosphate dehydrogenase [NAD(+)], cytoplasmic (Gpd1, P13707); Glycerol-3-phosphate dehydrogenase [NAD(+)], cytoplasmic (Gpd1, Q5DTS5); 1-Acyl-sn-glycerol-3-phosphate acyltransferase epsilon (Agpat5, Q9D1E8); 1-acyl-sn-glycerol-3-phosphate acyltransferase epsilon (Agpat5, Q8CGN6); Phosphatidate cytidylyltransferase 2 (Cds2, Q99L43); Phosphatidate cytidylyltransferase 2 (Cds2, Q6NSU1); CDP-diacylglycerol--glycerol-3-phosphate 3-phosphatidyltransferase, mitochondrial (Pgs1, Q8BHF7); CDP-diacylglycerol--glycerol-3-phosphate 3-phosphatidyltransferase, mitochondrial (Pgs1, Q8R4R7); Phosphatidylglycerophosphatase and protein-tyrosine phosphatase 1 (Ptpmt1, Q66GT5); Phosphatidylglycerophosphatase and protein-tyrosine phosphatase 1 (Ptpmt1, Q9D622); Glycerol-3-phosphate acyltransferase

Genes in the diagram:
Gpam

Metabolites:
CDP-DG(18:1(9Z)/18:2(9Z,12Z)); Coenzyme A; Cytidine monophosphate; Cytidine triphosphate; Dihydroxyacetone phosphate; Glycerol 3-phosphate; Hydrogen Ion; Linoleoyl-CoA; LysoPA(18:1(9Z)/0:0); NAD; NADH; Oleoyl-CoA; PA(18:1(9Z)/18:2(9Z,12Z)); PG(16:0/16:0); PGP(18:1(9Z)/18:2(9Z,12Z)); Phosphate; Pyrophosphate; Water

Reactions among these elements:
1. Dihydroxyacetone phosphate + NADH => Glycerol 3-phosphate + NAD; catalyst: Glycerol-3-phosphate dehydrogenase [NAD(+)], cytoplasmic (Gpd1)
2. Oleoyl-CoA + Glycerol 3-phosphate => Coenzyme A + LysoPA(18:1(9Z)/0:0); catalyst: Glycerol-3-phosphate acyltransferase (Gpam), glycerol-3-phosphate acyltransferase
3. LysoPA(18:1(9Z)/0:0) + Linoleoyl-CoA => PA(18:1(9Z)/18:2(9Z,12Z)) + Coenzyme A; catalyst: 1-Acyl-sn-glycerol-3-phosphate acyltransferase epsilon (Agpat5)
4. Cytidine triphosphate + PA(18:1(9Z)/18:2(9Z,12Z)) => Pyrophosphate + CDP-DG(18:1(9Z)/18:2(9Z,12Z)); catalyst: Phosphatidate cytidylyltransferase 2 (Cds2)
5. CDP-DG(18:1(9Z)/18:2(9Z,12Z)) + Glycerol 3-phosphate => PGP(18:1(9Z)/18:2(9Z,12Z)) + Cytidine monophosphate; catalyst: CDP-diacylglycerol--glycerol-3-phosphate 3-phosphatidyltransferase, mitochondrial (Pgs1)

References:
PMID 3027100, PMID 3755721, PMID 3015943, PMID 1721057, PMID 16682971, PMID 16141072